Pathway: beta-Alanine metabolism - Yersinia enterocolitica WA
KEGG pathway yew00410
Organism: Yersinia enterocolitica WA (Prokaryotes > Bacteria > Enterobacteria > Yersinia)
The steps and any description are KEGG's general ones. This genome's genes are matched to them by orthology.
Class: Metabolism > Metabolism of other amino acids

## Reactions
- Propenoyl-CoA <=> 3-Hydroxypropionyl-CoA. 3-Hydroxypropionyl-CoA <=> Propenoyl-CoA + H2O (R03045, EC 4.2.1.17). Catalysed by 3-hydroxyacyl-CoA dehydrogenase / enoyl-CoA hydratase / 3-hydroxybutyryl-CoA epimerase: fadJ (CH47_694); 3-hydroxyacyl-CoA dehydrogenase / enoyl-CoA hydratase / 3-hydroxybutyryl-CoA epimerase / enoyl-CoA isomerase: fadB (CH47_3217).
- 3-Oxopropanoate => Acetyl-CoA. 3-Oxopropanoate + CoA + NAD+ <=> Acetyl-CoA + CO2 + NADH + H+ (R00705, EC 1.2.1.18, 1.2.1.27). Catalysed by malonate-semialdehyde dehydrogenase (acetylating) / methylmalonate-semialdehyde dehydrogenase: mmsA (CH47_3701).
- 3-Oxopropanoate => Acetyl-CoA. 3-Oxopropanoate + CoA + NADP+ <=> Acetyl-CoA + CO2 + NADPH + H+ (R00706, EC 1.2.1.18). Catalysed by malonate-semialdehyde dehydrogenase (acetylating) / methylmalonate-semialdehyde dehydrogenase: mmsA.
- beta-Alanine => Pantothenate. ATP + (R)-Pantoate + beta-Alanine <=> AMP + Diphosphate + Pantothenate (R02473, EC 6.3.2.1). Catalysed by pantoate--beta-alanine ligase: panC (CH47_2766).
- L-Aspartate => beta-Alanine. L-Aspartate <=> beta-Alanine + CO2 (R00489, EC 4.1.1.11, 4.1.1.15). Catalysed by aspartate 1-decarboxylase: panD (CH47_2767); glutamate decarboxylase: CH47_4106.
- 3-Ureidopropionate <=> beta-Alanine. 3-Ureidopropionate + H2O <=> beta-Alanine + CO2 + Ammonia (R00905, EC 3.5.1.6). Catalysed by beta-ureidopropionase / N-carbamoyl-L-amino-acid hydrolase: CH47_2682.
